One subsystem of Lactobacillus plantarum strain LY-78 (Tjmoutinho/Lactobacillus), a genome-scale metabolic model of Lactiplantibacillus plantarum: 15 reactions and 20 genes.
The model file names no subsystems; reactions are grouped by the subsystem or pathway that their identifiers have in BiGG, VMH, KEGG or MetaCyc, so a group may be only a fragment of its pathway.

1. beta-D-Glucose:NAD+ 1-oxoreductase, EC 1.1.1.118, 1.1.1.47
   NAD + beta-D-Glucose <=> NADH + H+ + Gluconolactone  (cytosol)
   Genes: 1590_._293_._peg_._2531 or 1590_._293_._peg_._2531

2. beta-D-Glucose:NADP+ 1-oxoreductase, EC 1.1.1.119, 1.1.1.47
   NADP + beta-D-Glucose <=> NADPH + H+ + Gluconolactone  (cytosol)
   Genes: 1590_._293_._peg_._2531 or 1590_._293_._peg_._2531

3. ATP:D-ribose 5-phosphotransferase, EC 2.7.1.15
   ATP + D-Ribose <=> ADP + H+ + ribose-5-phosphate  (cytosol)
   Genes: 1590_._293_._peg_._1902 or 1590_._293_._peg_._3016

4. ATP:D-ribose-5-phosphate diphosphotransferase, EC 2.7.6.1
   ATP + ribose-5-phosphate <=> AMP + H+ + PRPP  (cytosol)
   Genes: 1590_._293_._peg_._1484 or 1590_._293_._peg_._82

5. Sedoheptulose-7-phosphate:D-glyceraldehyde-3-phosphate glycolaldehyde transferase, EC 2.2.1.1
   Glyceraldehyde3-phosphate + Sedoheptulose7-phosphate <=> ribose-5-phosphate + D-Xylulose5-phosphate  (cytosol)
   Genes: 1590_._293_._peg_._1016 or 1590_._293_._peg_._1948 or 1590_._293_._peg_._2287

6. D-Ribose 1,5-phosphomutase, EC 5.4.2.2, 5.4.2.7
   Ribose 1-phosphate <=> ribose-5-phosphate  (cytosol)
   Genes: 1590_._293_._peg_._1825 or 1590_._293_._peg_._1852

7. D-Ribulose-5-phosphate 3-epimerase, EC 5.1.3.1
   D-Ribulose5-phosphate <=> D-Xylulose5-phosphate  (cytosol)
   Genes: 1590_._293_._peg_._618

8. D-Xylulose 5-phosphate D-glyceraldehyde-3-phosphate-lyase (adding phosphate; acetyl-phosphate-forming), EC 4.1.2.22, 4.1.2.9
   Phosphate + D-Xylulose5-phosphate => H2O + Glyceraldehyde3-phosphate + Acetylphosphate  (cytosol)
   Genes: 1590_._293_._peg_._1936 or 1590_._293_._peg_._2720

9. sedoheptulose-7-phosphate:D-glyceraldehyde-3-phosphate glyceronetransferase, EC 2.2.1.2
   Glyceraldehyde3-phosphate + Sedoheptulose7-phosphate <=> D-fructose-6-phosphate + D-Erythrose4-phosphate  (cytosol)
   Genes: 1590_._293_._peg_._1947

10. ATP:2-dehydro-3-deoxy-D-gluconate 6-phosphotransferase, EC 2.7.1.178, 2.7.1.45
   ATP + 2-keto-3-deoxygluconate <=> ADP + H+ + 2-Keto-3-deoxy-6-phosphogluconate  (cytosol)
   Genes: 1590_._293_._peg_._1782

11. Deoxyribokinase, EC 2.7.1.15
   ADP + H+ + deoxyribose-5-phosphate <=> ATP + Thyminose  (cytosol)
   Genes: 1590_._293_._peg_._1902 or 1590_._293_._peg_._3016

12. ATP:D-Gluconate 6-phosphotransferase, EC 2.7.1.12
   ATP + GLCN <=> ADP + H+ + 6-Phospho-D-gluconate  (cytosol)
   Genes: 1590_._293_._peg_._907 or 1590_._293_._peg_._907

13. 6-Phospho-D-gluconate:NADP+ 2-oxidoreductase (decarboxylating), EC 1.1.1.351, 1.1.1.44
   NADP + 6-Phospho-D-gluconate => NADPH + CO2 + D-Ribulose5-phosphate  (cytosol)
   Genes: 1590_._293_._peg_._691 or 1590_._293_._peg_._906

14. beta-D-Glucose-6-phosphate:NADP+ 1-oxoreductase, EC 1.1.1.49
   NADP + beta-D-Glucose 6-phosphate <=> NADPH + H+ + 6-phospho-D-glucono-1-5-lactone  (cytosol)
   Genes: 1590_._293_._peg_._2701

15. 6-Phospho-D-glucono-1,5-lactone lactonohydrolase, EC 3.1.1.31
   H2O + 6-phospho-D-glucono-1-5-lactone => H+ + 6-Phospho-D-gluconate  (cytosol)
   Genes: 1590_._293_._peg_._33

Genes: 1590_._293_._peg_._2531, 1590_._293_._peg_._1902, 1590_._293_._peg_._3016, 1590_._293_._peg_._1782, 1590_._293_._peg_._618, 1590_._293_._peg_._33, 1590_._293_._peg_._1947, 1590_._293_._peg_._1484, 1590_._293_._peg_._82, 1590_._293_._peg_._691, 1590_._293_._peg_._906, 1590_._293_._peg_._1936, 1590_._293_._peg_._2720, 1590_._293_._peg_._1016, 1590_._293_._peg_._1948, 1590_._293_._peg_._2287, 1590_._293_._peg_._907, 1590_._293_._peg_._2701, 1590_._293_._peg_._1825, 1590_._293_._peg_._1852

Subsystem: Pentose phosphate pathway